One subsystem of 2014_5_22_model (marichards/methanococcus), a genome-scale metabolic model of an organism or community that the file does not name: 14 reactions and 16 genes.
The model file names no subsystems; reactions are grouped by the subsystem or pathway that their identifiers have in BiGG, VMH, KEGG or MetaCyc, so a group may be only a fragment of its pathway.

1. 2-Phospho-D-glycerate hydro-lyase, EC 4.2.1.11
   2-Phospho-D-glycerate <-> H2O + Phosphoenolpyruvate  (cytosol)
   Genes: mmp0396

2. ATP:pyruvate O2-phosphotransferase, EC 2.7.1.40
   ATP + Pyruvate <-> ADP + Phosphoenolpyruvate  (cytosol)
   Genes: mmp1605

3. pyruvate:thiamin diphosphate acetaldehydetransferase, EC 1.2.4.1, 2.2.1.6, 4.1.1.1
   H + Pyruvate + TPP -> CO2 + 2-Hydroxyethyl-ThPP  (cytosol)
   Genes: mmp0651 and mmp0650

4. Acetate:CoA ligase (AMP-forming), EC 6.2.1.1
   H + CoA + Acetate + ATP <-> Acetyl-CoA + PPi + AMP  (cytosol)
   Genes: mmp0148 or mmp1274

5. Ethanol:NAD+ oxidoreductase, EC 1.1.1.1, 1.1.1.71
   NAD + Ethanol <-> H + NADH + Acetaldehyde  (cytosol)
   Genes: mmp0802

6. 2-Phospho-D-glycerate 2,3-phosphomutase, EC 5.4.2.1, 5.4.2.11, 5.4.2.12
   2-Phospho-D-glycerate <-> 3-Phosphoglycerate  (cytosol)
   Genes: mmp0598 or mmp01439 or mmp0112

7. D-glyceraldehyde-3-phosphate:ferredoxin oxidoreductase, EC 1.2.7.5, 1.2.7.6
   H2O + Glyceraldehyde3-phosphate + 2 Oxidizedferredoxin <-> 3 H + 3-Phosphoglycerate + 2 Reducedferredoxin  (cytosol)
   Genes: mmp0945

8. ATP:3-phospho-D-glycerate 1-phosphotransferase, EC 2.7.2.3
   H + ATP + 3-Phosphoglycerate <-> ADP + 1_3-Bisphospho-D-glycerate  (cytosol)
   Genes: mmp1532

9. D-Glyceraldehyde-3-phosphate:NADP+ oxidoreductase(phosphorylating), EC 1.2.1.13, 1.2.1.59
   NADPH + 1_3-Bisphospho-D-glycerate -> NADP + Phosphate + Glyceraldehyde3-phosphate  (cytosol)
   Genes: mmp0325

10. D-Glyceraldehyde-3-phosphate:NAD+ oxidoreductase(phosphorylating), EC 1.2.1.12, 1.2.1.59
   Phosphate + NAD + Glyceraldehyde3-phosphate <-> NADH + 1_3-Bisphospho-D-glycerate  (cytosol)
   Genes: mmp0325

11. D-Glyceraldehyde-3-phosphate ketol-isomerase, EC 5.3.1.1
   Glyceraldehyde3-phosphate <-> Glycerone-phosphate  (cytosol)
   Genes: mmp0687

12. alpha-D-Glucose 6-phosphate ketol-isomerase, EC 5.1.3.15, 5.3.1.9
   D-glucose-6-phosphate <-> beta-D-Glucose_6-phosphate  (cytosol)
   Genes: mmp1295

13. beta-D-Glucose 6-phosphate ketol-isomerase, EC 5.3.1.9
   beta-D-Glucose_6-phosphate <-> D-fructose-6-phosphate  (cytosol)
   Genes: mmp1295

14. Phosphofructokinase, EC 2.7.1.11
   ADP + D-fructose-6-phosphate -> D-fructose-1_6-bisphosphate + AMP  (cytosol)
   Genes: mmp1296

Subsystem: Glycolysis / Gluconeogenesis